One carbon pool by folate in Mycobacterium tuberculosis H37Rv
Subsystem of Mycobacterium_tuberculosis_H37Rv_SEED_model (yw595/SEED), a genome-scale metabolic model of Mycobacterium tuberculosis H37Rv. It holds 4 reactions and 3 genes.
The model file names no subsystems; reactions are grouped by the subsystem or pathway that their identifiers have in BiGG, VMH, KEGG or MetaCyc, so a group may be only a fragment of its pathway.

reaction | equation | compartment | EC | gene rule | PMID
rxn00907: 5,10-methylenetetrahydrofolate:NADP+ oxidoreductase | NADP + 5-10-Methylenetetrahydrofolate <-> NADPH + 5-10-Methenyltetrahydrofolate | cytosol | 1.5.1.5 | peg.3359 | -
rxn01211: 5,10-Methenyltetrahydrofolate 5-hydrolase(decyclizing) | H2O + 5-10-Methenyltetrahydrofolate <-> H+ + 10-Formyltetrahydrofolate | cytosol | 6.3.4.3 | peg.3359 | -
rxn01653: 5-Formyltetrahydrofolate cyclo-ligase (ADP-forming) | ATP + 5-Formyltetrahydrofolate -> ADP + Phosphate + 5-10-Methenyltetrahydrofolate | cytosol | 6.3.3.2 | peg.993 | -
rxn01602: Dihydrofolate:NADP+ oxidoreductase | NADP + Dihydrofolate <-> NADPH + H+ + Folate | cytosol | 1.5.1.3 | peg.2765 | -